Folate biosynthesis in an organism or community that the file does not name
Subsystem of Shewanella_sp_NWS_MAG_00001_testmultiplegenomes (TheMEMOLab/SalmonMicrobialGenomeAtlas_SMGA), a genome-scale metabolic model of an organism or community that the file does not name. It holds 12 reactions and 11 genes.
The model file names no subsystems; reactions are grouped by the subsystem or pathway that their identifiers have in BiGG, VMH, KEGG or MetaCyc, so a group may be only a fragment of its pathway.

- H2O + GTP -> Formamidopyrimidine nucleoside triphosphate in the cytosol. GTP 8 9 hydrolase (EC 3.5.4.16), encoded by Shewanella_sp._NWS_MAG_00001__testmultiplegenomes.RAST.CDS.308.
- H2O + Formamidopyrimidine nucleoside triphosphate <-> H+ + Formate + 2,5-Diaminopyrimidine nucleoside triphosphate in the cytosol. formamidopyrimidine nucleoside triphosphate amidohydrolase (EC 3.5.4.16), encoded by Shewanella_sp._NWS_MAG_00001__testmultiplegenomes.RAST.CDS.308.
- 2,5-Diaminopyrimidine nucleoside triphosphate <-> 2,5-Diamino-6-(5-triphosphoryl-3,4-trihydroxy-2-oxopentyl)- amino-4-oxopyrimidine in the cytosol. 2 5 Diaminopyrimidine nucleoside triphosphate mutase (EC 3.5.4.16), encoded by Shewanella_sp._NWS_MAG_00001__testmultiplegenomes.RAST.CDS.308.
- 2,5-Diamino-6-(5-triphosphoryl-3,4-trihydroxy-2-oxopentyl)- amino-4-oxopyrimidine -> H2O + 2-Amino-4-hydroxy-6-(erythro-1,2,3-trihydroxypropyl)dihydropteridine triphosphate in the cytosol. 2 Amino 4 hydroxy 6 erythro 1 2 3 trihydroxypropyl dihydropteridine triphosphate hydrolase (EC 3.5.4.16), encoded by Shewanella_sp._NWS_MAG_00001__testmultiplegenomes.RAST.CDS.2561 or Shewanella_sp._NWS_MAG_00001__testmultiplegenomes.RAST.CDS.308.
- 3 H2O + 2-Amino-4-hydroxy-6-(erythro-1,2,3-trihydroxypropyl)dihydropteridine triphosphate -> 3 H+ + 3 Phosphate + Dihydroneopterin in the cytosol. 2 Amino 4 hydroxy 6 erythro 1 2 3 trihydroxypropyl dihydropteridine triphosphate phosphohydrolase alkaline optimum (EC 3.1.3.1), encoded by Shewanella_sp._NWS_MAG_00001__testmultiplegenomes.RAST.CDS.3088.
- Dihydroneopterin <-> 6-hydroxymethyl dihydropterin + Glycolaldehyde in the cytosol. 2 amino 4 hydroxy 6 D erythro 1 2 3 trihydroxypropyl 7 8 dihydropteridine glycolaldehyde lyase (EC 4.1.2.25), encoded by Shewanella_sp._NWS_MAG_00001__testmultiplegenomes.RAST.CDS.1133.
- 4-Aminobenzoate + 6-hydroxymethyl dihydropterin <-> H2O + Dihydropteroate in the cytosol. 2 amino 4 hydroxy 6 hydroxymethyl 7 8 dihydropteridine 4 aminobenzoate 2 amino 4 hydroxydihydropteridine 6 methenyltransferase (EC 2.5.1.15), encoded by Shewanella_sp._NWS_MAG_00001__testmultiplegenomes.RAST.CDS.1014 or (Shewanella_sp._NWS_MAG_00001__testmultiplegenomes.RAST.CDS.1132 or Shewanella_sp._NWS_MAG_00001__testmultiplegenomes.RAST.CDS.663).
- ATP + L-Glutamate + Dihydropteroate -> H+ + ADP + Phosphate + 7,8-Dihydrofolate in the cytosol. 7 8 dihydropteroate L glutamate ligase ADP forming (EC 6.3.2.12, 6.3.2.17), encoded by Shewanella_sp._NWS_MAG_00001__testmultiplegenomes.RAST.CDS.1500 and Shewanella_sp._NWS_MAG_00001__testmultiplegenomes.RAST.CDS.1500.
- ATP + 6-hydroxymethyl dihydropterin -> H+ + AMP + 6-hydroxymethyl-dihydropterin pyrophosphate in the cytosol. ATP 2 amino 4 hydroxy 6 hydroxymethyl 7 8 dihydropteridine 6 pyrophosphotransferase (EC 2.7.6.3), encoded by Shewanella_sp._NWS_MAG_00001__testmultiplegenomes.RAST.CDS.663 or Shewanella_sp._NWS_MAG_00001__testmultiplegenomes.RAST.CDS.1132.
- 4-Aminobenzoate + 6-hydroxymethyl-dihydropterin pyrophosphate -> H+ + Diphosphate + Dihydropteroate in the cytosol. 2 amino 4 hydroxy 6 hydroxymethyl 7 8 dihydropteridine diphosphate 4 aminobenzoate 2 amino 4 hydroxydihydropteridine 6 methenyltransferase (EC 2.5.1.15), encoded by Shewanella_sp._NWS_MAG_00001__testmultiplegenomes.RAST.CDS.1014 or (Shewanella_sp._NWS_MAG_00001__testmultiplegenomes.RAST.CDS.1132 or Shewanella_sp._NWS_MAG_00001__testmultiplegenomes.RAST.CDS.663).
- L-Glutamine + Chorismate <-> L-Glutamate + 4-amino-4-deoxychorismate in the cytosol. chorismate L glutamine aminotransferase (EC 2.6.1.85), encoded by Shewanella_sp._NWS_MAG_00001__testmultiplegenomes.RAST.CDS.957 or Shewanella_sp._NWS_MAG_00001__testmultiplegenomes.RAST.CDS.2702.
- 4-amino-4-deoxychorismate -> H+ + Pyruvate + 4-Aminobenzoate in the cytosol. 4 amino 4 deoxychorismate pyruvate lyase (EC 4.1.3.38), encoded by Shewanella_sp._NWS_MAG_00001__testmultiplegenomes.RAST.CDS.2000.